AGORA2 Staphylococcus epidermidis NIHLM040: Starch and sucrose metabolism
Organism: Staphylococcus epidermidis NIHLM040
13 reactions and 6 genes.

1. Maltodextrin glucosidase (dextrin), EC 3.2.1.20
   Dextrin + 5 H2O → 6 D-glucose  (cytosol)
   Genes: WP_002497906.1

2. Sucrose:sucrose 1F-beta-D-fructosyltransferase
   2 Sucrose ⇌ 1F-beta-D-Fructosylsucrose + D-glucose  (cytosol)
   Genes: WP_002474162.1 or HMPREF9986_RS02215

3. beta-fructofuranosidase, EC 3.2.1.26
   H2O + Sucrose 6-phosphate → D-Fructose + D-Glucose 6-phosphate  (cytosol)

4. 3 phospho D glyceroyl phosphate alpha D glucose 1 phosphate 6 phosphotransferase
   3-Phospho-D-glyceroyl phosphate + D-Glucose 1-phosphate ⇌ 3-Phospho-D-glycerate + Alpha-D-Glucose 1,6-bisphosphate  (cytosol)
   Genes: HMPREF9986_RS09240

5. Isomaltose 6-alpha-D-glucanohydrolase, EC 3.2.1.10
   H2O + Isomaltose, Brachiose → 2 D-glucose  (cytosol)
   Genes: WP_002497906.1

6. maltose-6-phosphate hydrolase, EC 3.2.1.122
   H2O + Maltose 6-phosphate → D-Glucose 6-phosphate + D-glucose  (cytosol)

7. Maltodextrin glucosidase (maltoheptaose), EC 3.2.1.1
   H2O + maltoheptaose → D-glucose + Maltohexaose  (cytosol)
   Genes: WP_002497906.1

8. Maltodextrin glucosidase (maltohexaose), EC 3.2.1.1
   H2O + Maltohexaose → D-glucose + maltopentaose  (cytosol)
   Genes: WP_002497906.1

9. Maltodextrin glucosidase (maltopentaose), EC 3.2.1.1
   H2O + maltopentaose → D-glucose + Maltotetraose  (cytosol)
   Genes: WP_002497906.1

10. Maltodextrin glucosidase (maltotetraose), EC 3.2.1.1
   H2O + Maltotetraose → D-glucose + maltotriose  (cytosol)
   Genes: WP_002497906.1

11. Maltodextrin Glucosidase (Maltotriose), EC 3.2.1.20
   H2O + maltotriose → D-glucose + Maltose  (cytosol)
   Genes: WP_002497906.1

12. Alpha-Glucosidase, EC 3.2.1.20
   H2O + Maltose → 2 D-glucose  (cytosol)
   Genes: WP_002497906.1 or HMPREF9986_RS10090

13. maltose O-acetyltransferase, EC 2.3.1.79
   Acetyl-CoA + Maltose ⇌ Acetyl-maltose + CoA  (cytosol)
   Genes: HMPREF9986_RS00190

Genes: WP_002497906.1, HMPREF9986_RS09240, HMPREF9986_RS10090, HMPREF9986_RS00190, WP_002474162.1, HMPREF9986_RS02215